Pathway: Biosynthesis of secondary metabolites - Methyloversatilis sp. RAC08 (part 2 of 3)
KEGG pathway metr01110
Organism: Methyloversatilis sp. RAC08 (Prokaryotes > Bacteria > Betaproteobacteria > Methyloversatilis)
The steps and any description are KEGG's general ones. This genome's genes are matched to them by orthology.

## Riboflavin biosynthesis, plants and bacteria, GTP => riboflavin/FMN/FAD (module M00125, partly present)
(6) 5-Amino-6-(1-D-ribitylamino)uracil + L-3,4-Dihydroxybutan-2-one 4-phosphate <=> 6,7-Dimethyl-8-(D-ribityl)lumazine. 5-Amino-6-(1-D-ribitylamino)uracil + L-3,4-Dihydroxybutan-2-one 4-phosphate <=> 6,7-Dimethyl-8-(D-ribityl)lumazine + 2 H2O + Orthophosphate (R04457, EC 2.5.1.78). Catalysed by 6,7-dimethyl-8-ribityllumazine synthase: ribH (BSY238_1625).
(7) 6,7-Dimethyl-8-(D-ribityl)lumazine <=> Riboflavin. 2 6,7-Dimethyl-8-(D-ribityl)lumazine <=> Riboflavin + 5-Amino-6-(1-D-ribitylamino)uracil (R00066, EC 2.5.1.9). Catalysed by riboflavin synthase: ribE (BSY238_1627).
(8) Riboflavin <=> FMN. ATP + Riboflavin <=> ADP + FMN (R00549, EC 2.7.1.26). Catalysed by riboflavin kinase / FMN adenylyltransferase: ribF (BSY238_911).
(9) FMN <=> FAD. ATP + FMN <=> Diphosphate + FAD (R00161, EC 2.7.7.2). Catalysed by riboflavin kinase / FMN adenylyltransferase: ribF.

## C5 isoprenoid biosynthesis, non-mevalonate pathway (module M00096, partly present)
(1) D-Glyceraldehyde 3-phosphate + Pyruvate <=> 1-Deoxy-D-xylulose 5-phosphate. Pyruvate + D-Glyceraldehyde 3-phosphate <=> 1-Deoxy-D-xylulose 5-phosphate + CO2 (R05636, EC 2.2.1.7). Catalysed by 1-deoxy-D-xylulose-5-phosphate synthase: dxs (BSY238_2596).
(2) 1-Deoxy-D-xylulose 5-phosphate <=> 2-C-Methyl-D-erythritol 4-phosphate. 2-C-Methyl-D-erythritol 4-phosphate + NADP+ <=> 1-Deoxy-D-xylulose 5-phosphate + NADPH + H+ (R05688, EC 1.1.1.267). Catalysed by 1-deoxy-D-xylulose-5-phosphate reductoisomerase: dxr (BSY238_174).
(3) 2-C-Methyl-D-erythritol 4-phosphate <=> 4-(Cytidine 5'-diphospho)-2-C-methyl-D-erythritol. 2-C-Methyl-D-erythritol 4-phosphate + CTP <=> 4-(Cytidine 5'-diphospho)-2-C-methyl-D-erythritol + Diphosphate (R05633, EC 2.7.7.60). Catalysed by 2-C-methyl-D-erythritol 4-phosphate cytidylyltransferase: ispD (BSY238_720).
(4) 4-(Cytidine 5'-diphospho)-2-C-methyl-D-erythritol <=> 2-Phospho-4-(cytidine 5'-diphospho)-2-C-methyl-D-erythritol. 4-(Cytidine 5'-diphospho)-2-C-methyl-D-erythritol + ATP <=> 2-Phospho-4-(cytidine 5'-diphospho)-2-C-methyl-D-erythritol + ADP (R05634, EC 2.7.1.148). Catalysed by 4-diphosphocytidyl-2-C-methyl-D-erythritol kinase: ispE (BSY238_2719).
(5) 2-Phospho-4-(cytidine 5'-diphospho)-2-C-methyl-D-erythritol <=> 2-C-Methyl-D-erythritol 2,4-cyclodiphosphate. 2-Phospho-4-(cytidine 5'-diphospho)-2-C-methyl-D-erythritol <=> 2-C-Methyl-D-erythritol 2,4-cyclodiphosphate + CMP (R05637, EC 4.6.1.12). Catalysed by 2-C-methyl-D-erythritol 2,4-cyclodiphosphate synthase: ispF (BSY238_719).
(6) 2-C-Methyl-D-erythritol 2,4-cyclodiphosphate <=> 1-Hydroxy-2-methyl-2-butenyl 4-diphosphate. 2-C-Methyl-D-erythritol 2,4-cyclodiphosphate + 2 Reduced ferredoxin <=> 1-Hydroxy-2-methyl-2-butenyl 4-diphosphate + H2O + 2 Oxidized ferredoxin (R08689, EC 1.17.7.1). Catalysed by (E)-4-hydroxy-3-methylbut-2-enyl-diphosphate synthase: ispG (BSY238_42). Alternatively: 1-Hydroxy-2-methyl-2-butenyl 4-diphosphate + H2O + Oxidized flavodoxin <=> 2-C-Methyl-D-erythritol 2,4-cyclodiphosphate + Reduced flavodoxin (R10859, EC 1.17.7.3). Catalysed by (E)-4-hydroxy-3-methylbut-2-enyl-diphosphate synthase: ispG.
(7) 1-Hydroxy-2-methyl-2-butenyl 4-diphosphate <=> Isopentenyl diphosphate. 1-Hydroxy-2-methyl-2-butenyl 4-diphosphate + 2 Reduced ferredoxin + 2 H+ <=> Isopentenyl diphosphate + 2 Oxidized ferredoxin + H2O (R05884, EC 1.17.7.4). Catalysed by 4-hydroxy-3-methylbut-2-en-1-yl diphosphate reductase: ispH (BSY238_907).
(8) Isopentenyl diphosphate <=> Dimethylallyl diphosphate. Reaction R01123. No gene is listed for this step.

## Lysine biosynthesis, DAP aminotransferase pathway, aspartate => lysine (module M00527, partly present)
(1) L-Aspartate <=> 4-Phospho-L-aspartate. Reaction R00480 (BSY238_435), as in step 1 of module M00018.
(2) 4-Phospho-L-aspartate <=> L-Aspartate 4-semialdehyde. Reaction R02291 (asd), as in step 2 of module M00018.
(3) L-Aspartate 4-semialdehyde <=> (2S,4S)-4-Hydroxy-2,3,4,5-tetrahydrodipicolinate. L-Aspartate 4-semialdehyde + Pyruvate <=> (2S,4S)-4-Hydroxy-2,3,4,5-tetrahydrodipicolinate + H2O (R10147, EC 4.3.3.7). Catalysed by 4-hydroxy-tetrahydrodipicolinate synthase: dapA (BSY238_489).
(4) (2S,4S)-4-Hydroxy-2,3,4,5-tetrahydrodipicolinate <=> 2,3,4,5-Tetrahydrodipicolinate. 2,3,4,5-Tetrahydrodipicolinate + NAD+ + H2O <=> (2S,4S)-4-Hydroxy-2,3,4,5-tetrahydrodipicolinate + NADH + H+ (R04198, EC 1.17.1.8). Catalysed by 4-hydroxy-tetrahydrodipicolinate reductase: dapB (BSY238_3177). Alternatively: 2,3,4,5-Tetrahydrodipicolinate + NADP+ + H2O <=> (2S,4S)-4-Hydroxy-2,3,4,5-tetrahydrodipicolinate + NADPH + H+ (R04199, EC 1.17.1.8). Catalysed by 4-hydroxy-tetrahydrodipicolinate reductase: dapB.
(5) 2,3,4,5-Tetrahydrodipicolinate <=> LL-2,6-Diaminoheptanedioate. Reaction R07613. No gene is listed for this step.
(6) LL-2,6-Diaminoheptanedioate <=> meso-2,6-Diaminoheptanedioate (R02735, EC 5.1.1.7). Catalysed by diaminopimelate epimerase: dapF (BSY238_1496).
(7) meso-2,6-Diaminoheptanedioate <=> L-Lysine. meso-2,6-Diaminoheptanedioate <=> L-Lysine + CO2 (R00451, EC 4.1.1.20). Catalysed by diaminopimelate decarboxylase: BSY238_1051, lysA (BSY238_1370), BSY238_1753.

## Ornithine-ammonia cycle (module M00978, partly present)
(1) Ammonia <=> L-Glutamine. ATP + L-Glutamate + Ammonia <=> ADP + Orthophosphate + L-Glutamine (R00253, EC 6.3.1.2). Catalysed by glutamine synthetase: glnA (BSY238_1001), glnT (BSY238_1560).
(2) L-Glutamine <=> Carbamoyl phosphate. 2 ATP + L-Glutamine + HCO3- + H2O <=> 2 ADP + Orthophosphate + L-Glutamate + Carbamoyl phosphate (R00575, EC 6.3.5.5). Catalysed by carbamoyl-phosphate synthase large subunit: carB (BSY238_3180); carbamoyl-phosphate synthase small subunit: carA (BSY238_3179).
(3) Carbamoyl phosphate <=> L-Citrulline. Carbamoyl phosphate + L-Ornithine <=> Orthophosphate + L-Citrulline (R01398, EC 2.1.3.3). Catalysed by ornithine carbamoyltransferase: argF (BSY238_2962).
(4) L-Citrulline <=> N-(L-Arginino)succinate. ATP + L-Citrulline + L-Aspartate <=> AMP + Diphosphate + N-(L-Arginino)succinate (R01954, EC 6.3.4.5). Catalysed by argininosuccinate synthase: argG (BSY238_2963).
(5) N-(L-Arginino)succinate <=> L-Arginine. N-(L-Arginino)succinate <=> Fumarate + L-Arginine (R01086, EC 4.3.2.1). Catalysed by argininosuccinate lyase: argH (BSY238_2759).
(6) L-Arginine <=> CO2 + Ammonia. Reaction R13308. No gene is listed for this step.

## C10-C20 isoprenoid biosynthesis, bacteria (module M00364, partly present)
(1) Dimethylallyl diphosphate + Isopentenyl diphosphate <=> Geranyl diphosphate. Dimethylallyl diphosphate + Isopentenyl diphosphate <=> Diphosphate + Geranyl diphosphate (R01658, EC 2.5.1.1). Catalysed by farnesyl diphosphate synthase: BSY238_2597; geranylgeranyl diphosphate synthase, type II: BSY238_2445.
(2) Geranyl diphosphate + Isopentenyl diphosphate <=> trans,trans-Farnesyl diphosphate. Geranyl diphosphate + Isopentenyl diphosphate <=> Diphosphate + trans,trans-Farnesyl diphosphate (R02003, EC 2.5.1.10). Catalysed by farnesyl diphosphate synthase: BSY238_2597; geranylgeranyl diphosphate synthase, type II: BSY238_2445.
(3) trans,trans-Farnesyl diphosphate + Isopentenyl diphosphate <=> Geranylgeranyl diphosphate. trans,trans-Farnesyl diphosphate + Isopentenyl diphosphate <=> Diphosphate + Geranylgeranyl diphosphate (R02061, EC 2.5.1.29). Catalysed by geranylgeranyl diphosphate synthase, type II: BSY238_2445.

## Further reactions
* 3-Oxo-OPC8-CoA <=> OPC6-CoA. OPC6-CoA + Acetyl-CoA <=> CoA + 3-Oxo-OPC8-CoA (R07891, EC 2.3.1.16). Catalysed by acetyl-CoA acyltransferase: BSY238_2425.
* 3-Oxo-OPC6-CoA <=> OPC4-CoA. OPC4-CoA + Acetyl-CoA <=> CoA + 3-Oxo-OPC6-CoA (R07895, EC 2.3.1.16). Catalysed by acetyl-CoA acyltransferase: BSY238_2425.
* 3-Oxo-OPC4-CoA <=> (+)-7-Isojasmonic acid CoA. (+)-7-Isojasmonic acid CoA + Acetyl-CoA <=> CoA + 3-Oxo-OPC4-CoA (R07899, EC 2.3.1.16). Catalysed by acetyl-CoA acyltransferase: BSY238_2425.
* Acetyl-CoA <=> Acetoacetyl-CoA. 2 Acetyl-CoA <=> CoA + Acetoacetyl-CoA (R00238, EC 2.3.1.16, 2.3.1.9). Catalysed by acetyl-CoA C-acetyltransferase: BSY238_2420, BSY238_2970, BSY238_3052, BSY238_448; acetyl-CoA acyltransferase: BSY238_2425.
* trans-Anhydromevalonate 5-phosphate <=> Isopentenyl phosphate. trans-Anhydromevalonate 5-phosphate <=> Isopentenyl phosphate + CO2 (R12895, EC 4.1.1.126). Catalysed by flavin prenyltransferase: BSY238_1719.
* Demethylmenaquinol <=> Menaquinol. Demethylmenaquinol + S-Adenosyl-L-methionine <=> Menaquinol + S-Adenosyl-L-homocysteine (R09736, EC 2.1.1.163). Catalysed by demethylmenaquinone methyltransferase / 2-methoxy-6-polyprenyl-1,4-benzoquinol methylase: BSY238_1739.
* D-Fructose 6-phosphate <=> D-Mannose 6-phosphate. D-Mannose 6-phosphate <=> D-Fructose 6-phosphate (R00772, EC 5.3.1.8). Catalysed by mannose-1-phosphate guanylyltransferase / mannose-6-phosphate isomerase: BSY238_1027.
* D-Mannose 6-phosphate <=> D-Mannose 1-phosphate (R01818, EC 5.4.2.8). Catalysed by phosphomannomutase / phosphoglucomutase: BSY238_3277.
* D-Mannose 1-phosphate <=> GDP-mannose. GTP + D-Mannose 1-phosphate <=> Diphosphate + GDP-mannose (R00885, EC 2.7.7.13). Catalysed by mannose-1-phosphate guanylyltransferase / mannose-6-phosphate isomerase: BSY238_1027.
* Uroporphyrinogen III <=> Precorrin 2. 2 S-Adenosyl-L-methionine + Uroporphyrinogen III <=> 2 S-Adenosyl-L-homocysteine + Precorrin 2 (R03194, EC 2.1.1.107). Catalysed by uroporphyrin-III C-methyltransferase: cobA (BSY238_2393), cobA (BSY238_487); uroporphyrin-III C-methyltransferase: BSY238_2765.
* Anthraniloyl-CoA <=> 2-Methylquinolin-4-ol. Anthraniloyl-CoA + 2 Malonyl-CoA <=> 2-Methylquinolin-4-ol + 3 CO2 + 3 CoA (R12049, EC 2.3.1.-). Catalysed by acyl carrier protein: BSY238_1053, acpP (BSY238_3420).
* Indoleglycerol phosphate <=> Indole. Indoleglycerol phosphate <=> Indole + D-Glyceraldehyde 3-phosphate (R02340, EC 4.2.1.20). Catalysed by tryptophan synthase alpha chain: trpA; tryptophan synthase beta chain: trpB.
* L-Methionine <=> S-Adenosyl-L-methionine. Orthophosphate + Diphosphate + S-Adenosyl-L-methionine <=> ATP + L-Methionine + H2O (R00177, EC 2.5.1.6). Catalysed by S-adenosylmethionine synthetase: metK (BSY238_1499).
* L-Serine <=> O-Acetyl-L-serine. L-Serine + Acetyl-CoA <=> O-Acetyl-L-serine + CoA (R00586, EC 2.3.1.30). Catalysed by serine O-acetyltransferase: cysE (BSY238_1243), cysE (BSY238_280).
* gamma-Carotene <=> 1'-Hydroxy-gamma-carotene. gamma-Carotene + H2O <=> 1'-Hydroxy-gamma-carotene (R07516, EC 4.2.1.131). Catalysed by carotenoid 1,2-hydratase: BSY238_2444.
* 1'-Hydroxy-1',2'-dihydro-beta,psi-caroten-4'-one <=> Thiothece-474. 1'-Hydroxy-1',2'-dihydro-beta,psi-caroten-4'-one + S-Adenosyl-L-methionine <=> Thiothece-474 + S-Adenosyl-L-homocysteine (R12753, EC 2.1.1.210). Catalysed by demethylspheroidene O-methyltransferase: BSY238_2446.
* Prephenate <=> L-Arogenate. Oxaloacetate + L-Arogenate <=> L-Aspartate + Prephenate (R01731, EC 2.6.1.57). Catalysed by aromatic-amino-acid transaminase: BSY238_140.
* L-Arogenate <=> L-Phenylalanine. L-Arogenate <=> L-Phenylalanine + H2O + CO2 (R00691, EC 4.2.1.51). Catalysed by chorismate mutase / prephenate dehydratase: pheA.
* L-Glutamate + L-Cysteine => gamma-L-Glutamyl-L-cysteine. ATP + L-Glutamate + L-Cysteine <=> ADP + Orthophosphate + gamma-L-Glutamyl-L-cysteine (R00894, EC 6.3.2.2). Catalysed by glutamate---cysteine ligase: gshA (BSY238_1730).
* L-Histidine => Hercynine. L-Histidine + 3 S-Adenosyl-L-methionine + H+ <=> Hercynine + 3 S-Adenosyl-L-homocysteine (R01169, EC 2.1.1.44). Catalysed by L-histidine Nalpha-methyltransferase: egtD (BSY238_3069).
* trans,trans-Farnesyl diphosphate <=> di-trans,poly-cis-Undecaprenyl diphosphate. trans,trans-Farnesyl diphosphate + 8 Isopentenyl diphosphate <=> di-trans,poly-cis-Undecaprenyl diphosphate + 8 Diphosphate (R06447, EC 2.5.1.31). Catalysed by undecaprenyl diphosphate synthase: uppS (BSY238_176).
* trans,trans-Farnesyl diphosphate <=> all-trans-Octaprenyl diphosphate. trans,trans-Farnesyl diphosphate + 5 Isopentenyl diphosphate <=> all-trans-Octaprenyl diphosphate + 5 Diphosphate (R09248, EC 2.5.1.90). Catalysed by octaprenyl-diphosphate synthase: BSY238_881.
* S-Farnesyl protein <=> Protein C-terminal S-farnesyl-L-cysteine. S-Farnesyl protein + H2O <=> Protein C-terminal S-farnesyl-L-cysteine + Peptide (R09845, EC 3.4.24.84). Catalysed by STE24 endopeptidase: BSY238_2985.
* Acyl-carrier protein + Malonyl-CoA <=> Malonyl-[acyl-carrier protein]. Malonyl-CoA + Acyl-carrier protein <=> CoA + Malonyl-[acyl-carrier protein] (R01626, EC 2.3.1.39). Catalysed by [acyl-carrier-protein] S-malonyltransferase: fabD (BSY238_3418).
* Acetyl-CoA <=> Malonyl-CoA. ATP + Acetyl-CoA + HCO3- <=> ADP + Orthophosphate + Malonyl-CoA (R00742, EC 6.4.1.2). Catalysed by acetyl-CoA carboxylase, biotin carboxylase subunit: accC (BSY238_2235); acetyl-CoA carboxylase carboxyl transferase subunit alpha: accA (BSY238_605); acetyl-CoA carboxylase carboxyl transferase subunit beta: accD (BSY238_726); acetyl-CoA carboxylase biotin carboxyl carrier protein: accB (BSY238_2236).
* Acetate <=> Acetyl-CoA. ATP + Acetate + CoA <=> AMP + Diphosphate + Acetyl-CoA (R00235, EC 6.2.1.1). Catalysed by acetyl-CoA synthetase: acs (BSY238_112), BSY238_3051.
* Propanoyl-CoA + Acetyl-CoA <=> 2-Methylacetoacetyl-CoA. Propanoyl-CoA + Acetyl-CoA <=> CoA + 2-Methylacetoacetyl-CoA (R00927, EC 2.3.1.16). Catalysed by acetyl-CoA acyltransferase: BSY238_2425.
* Acetaldehyde <=> Acetate. Acetaldehyde + NADP+ + H2O <=> Acetate + NADPH + H+ (R00711, EC 1.2.1.-). Catalysed by aldehyde dehydrogenase: BSY238_3535.
* Malonyl-CoA <=> Dodecanoyl-[acyl-carrier protein]. Malonyl-CoA + Acetyl-CoA <=> Dodecanoyl-[acyl-carrier protein] (R11671). Catalysed by 3-oxoacyl-[acyl-carrier protein] reductase: BSY238_1327, fabG (BSY238_3419); enoyl-[acyl-carrier protein] reductase I: BSY238_1389, BSY238_2918; [acyl-carrier-protein] S-malonyltransferase: fabD.
* Pyruvate <=> Phosphoenolpyruvate. ATP + Pyruvate + H2O <=> AMP + Phosphoenolpyruvate + Orthophosphate (R00199, EC 2.7.9.2). Catalysed by pyruvate, water dikinase: ppsA (BSY238_395).
* Pyruvate <=> Phosphoenolpyruvate. ATP + Pyruvate <=> ADP + Phosphoenolpyruvate (R00200, EC 2.7.1.40). Catalysed by pyruvate kinase: pyk (BSY238_1264).
* Pyruvate <=> Acetyl-CoA. Pyruvate + CoA + NAD+ <=> Acetyl-CoA + CO2 + NADH + H+ (R00209, EC 1.2.1.104). Catalysed by pyruvate dehydrogenase E1 component: aceE (BSY238_2498); dihydrolipoyl dehydrogenase: BSY238_2342, lpdA; pyruvate dehydrogenase E2 component (dihydrolipoyllysine-residue acetyltransferase): BSY238_1331, aceF (BSY238_2497).
* Oxaloacetate <=> Phosphoenolpyruvate. GTP + Oxaloacetate <=> GDP + Phosphoenolpyruvate + CO2 (R00431, EC 4.1.1.32). Catalysed by phosphoenolpyruvate carboxykinase (GTP): BSY238_3165.
* Oxaloacetate <=> Phosphoenolpyruvate. ITP + Oxaloacetate <=> IDP + Phosphoenolpyruvate + CO2 (R00726, EC 4.1.1.32). Catalysed by phosphoenolpyruvate carboxykinase (GTP): BSY238_3165.
* 4-Coumarate <=> 4-Hydroxystyrene. 4-Coumarate <=> 4-Hydroxystyrene + CO2 (R02952, EC 4.1.1.102). Catalysed by flavin prenyltransferase: BSY238_1719.
* Sinapyl alcohol <=> Syringyl lignin (R03919, EC 1.11.1.21). Catalysed by catalase-peroxidase: katG (BSY238_2924).
* Dopamine <=> 3,4-Dihydroxyphenylacetaldehyde. Dopamine + H2O + Oxygen <=> 3,4-Dihydroxyphenylacetaldehyde + Ammonia + Hydrogen peroxide (R04300, EC 1.4.3.4). Catalysed by monoamine oxidase: BSY238_1199.
* (S)-4-Hydroxymandelate <=> 4-Hydroxyphenylglyoxylate. (S)-4-Hydroxymandelate + Oxygen <=> 4-Hydroxyphenylglyoxylate + Hydrogen peroxide (R06633, EC 1.1.3.46). Catalysed by 4-hydroxymandelate oxidase: BSY238_10.
* L-Tyrosine <=> 3-(4-Hydroxyphenyl)pyruvate. L-Tyrosine + 2-Oxoglutarate <=> 3-(4-Hydroxyphenyl)pyruvate + L-Glutamate (R00734, EC 2.6.1.57, 2.6.1.9). Catalysed by histidinol-phosphate aminotransferase: hisC; aromatic-amino-acid transaminase: BSY238_140.
* Coniferyl alcohol <=> Guaiacyl lignin (R02596, EC 1.11.1.21). Catalysed by catalase-peroxidase: katG.
* 4-Coumaryl alcohol <=> p-Hydroxyphenyl lignin (R04007, EC 1.11.1.21). Catalysed by catalase-peroxidase: katG.
* Geranylgeranyl diphosphate <=> Phytyl diphosphate. Geranylgeranyl diphosphate + 3 H+ + 3 NADPH <=> Phytyl diphosphate + 3 NADP+ (R02063, EC 1.3.1.83). Catalysed by geranylgeranyl diphosphate/geranylgeranyl-bacteriochlorophyllide a reductase: BSY238_2473.
* all-trans-Neurosporene <=> Chloroxanthin. all-trans-Neurosporene + H2O <=> Chloroxanthin (R07532, EC 4.2.1.131). Catalysed by carotenoid 1,2-hydratase: BSY238_2444.
* Chloroxanthin <=> 3,4-Dihydrospheroidene. Chloroxanthin + S-Adenosyl-L-methionine <=> 3,4-Dihydrospheroidene + S-Adenosyl-L-homocysteine (R07533, EC 2.1.1.210). Catalysed by demethylspheroidene O-methyltransferase: BSY238_2446.
* Chloroxanthin <=> Demethylspheroidene (R07534, EC 1.3.99.27). Catalysed by 1-hydroxycarotenoid 3,4-desaturase: crtI.
* Demethylspheroidene <=> Spheroidene. Demethylspheroidene + S-Adenosyl-L-methionine <=> Spheroidene + S-Adenosyl-L-homocysteine (R07535, EC 2.1.1.210). Catalysed by demethylspheroidene O-methyltransferase: BSY238_2446.
* Spheroidene <=> Hydroxyspheroidene. Spheroidene + H2O <=> Hydroxyspheroidene (R07536, EC 4.2.1.131). Catalysed by carotenoid 1,2-hydratase: BSY238_2444.
* Spheroidenone <=> Hydroxyspheroidenone. Spheroidenone + H2O <=> Hydroxyspheroidenone (R07539, EC 4.2.1.131). Catalysed by carotenoid 1,2-hydratase: BSY238_2444.
* Dimethylallyl diphosphate <=> tRNA containing 6-isopentenyladenosine. Dimethylallyl diphosphate + tRNA adenine <=> Diphosphate + tRNA containing 6-isopentenyladenosine (R01122, EC 2.5.1.75). Catalysed by tRNA dimethylallyltransferase: miaA (BSY238_2642).
* Dimethylallyl diphosphate <=> 1-Hydroxy-2-methyl-2-butenyl 4-diphosphate. Dimethylallyl diphosphate + 2 Oxidized ferredoxin + H2O <=> 1-Hydroxy-2-methyl-2-butenyl 4-diphosphate + 2 Reduced ferredoxin + 2 H+ (R08210, EC 1.17.7.4). Catalysed by 4-hydroxy-3-methylbut-2-en-1-yl diphosphate reductase: ispH.
* Menaquinone <=> Menaquinol. Menaquinone + H+ + NADH <=> Menaquinol + NAD+ (R02964, EC 1.6.5.2). Catalysed by NAD(P)H dehydrogenase (quinone): wrbA (BSY238_2586), BSY238_3493.
* Phylloquinol <=> Phylloquinone. Phylloquinone + NADH + H+ <=> Phylloquinol + NAD+ (R03816, EC 1.6.5.2). Catalysed by NAD(P)H dehydrogenase (quinone): wrbA, BSY238_3493.
* L-Valine <=> 3-Methyl-2-oxobutanoic acid. L-Valine + Pyruvate <=> 3-Methyl-2-oxobutanoic acid + L-Alanine (R01215, EC 2.6.1.66). Catalysed by alanine-synthesizing transaminase: BSY238_17.
* 2-Oxoglutarate <=> Succinyl-CoA. 2-Oxoglutarate + CoA + NAD+ <=> Succinyl-CoA + CO2 + NADH + H+ (R08549, EC 1.2.1.105). Catalysed by 2-oxoglutarate dehydrogenase E1 component: sucA (BSY238_303); dihydrolipoyl dehydrogenase: BSY238_2342, lpdA; 2-oxoglutarate dehydrogenase E2 component (dihydrolipoamide succinyltransferase): sucB (BSY238_302).
* L-Glutamate <=> 2-Oxoglutarate. 2 L-Glutamate + NADP+ <=> L-Glutamine + 2-Oxoglutarate + NADPH + H+ (R00114, EC 1.4.1.13). Catalysed by glutamate synthase (NADPH) large chain: BSY238_1358; glutamate synthase (NADPH) small chain: gltD (BSY238_1357).
* L-Glutamate <=> L-Glutamyl 5-phosphate. ATP + L-Glutamate <=> ADP + L-Glutamyl 5-phosphate (R00239, EC 2.7.2.11). Catalysed by glutamate 5-kinase: proB (BSY238_885).
* L-Glutamate <=> N-Acetyl-L-glutamate. Acetyl-CoA + L-Glutamate <=> CoA + N-Acetyl-L-glutamate (R00259, EC 2.3.1.1). Catalysed by glutamate N-acetyltransferase / amino-acid N-acetyltransferase: argJ (BSY238_2653); amino-acid N-acetyltransferase: argA (BSY238_1253).
* N-Acetyl-L-glutamate <=> N-Acetyl-L-glutamate 5-phosphate. ATP + N-Acetyl-L-glutamate <=> ADP + N-Acetyl-L-glutamate 5-phosphate (R02649, EC 2.7.2.8). Catalysed by acetylglutamate kinase: argB (BSY238_1458).
* Uroporphyrinogen I <=> Coproporphyrinogen I. Uroporphyrinogen I <=> Coproporphyrinogen I + 4 CO2 (R04972, EC 4.1.1.37). Catalysed by uroporphyrinogen decarboxylase: hemE.
* Protoporphyrin <=> Magnesium protoporphyrin. ATP + Protoporphyrin + Magnesium cation + H2O <=> ADP + Orthophosphate + Magnesium protoporphyrin + 2 H+ (R03877, EC 6.6.1.1). Catalysed by magnesium chelatase subunit H: bchH (BSY238_2465); magnesium chelatase subunit D: bchD (BSY238_2440); magnesium chelatase subunit I: bchI (BSY238_2439).
* Magnesium protoporphyrin <=> Magnesium protoporphyrin monomethyl ester. S-Adenosyl-L-methionine + Magnesium protoporphyrin <=> S-Adenosyl-L-homocysteine + Magnesium protoporphyrin monomethyl ester (R04237, EC 2.1.1.11). Catalysed by magnesium-protoporphyrin O-methyltransferase: bchM (BSY238_2463).
* Magnesium protoporphyrin monomethyl ester <=> 13(1)-Hydroxy-magnesium-protoporphyrin IX 13-monomethyl ester. Magnesium protoporphyrin monomethyl ester + NADPH + H+ + Oxygen <=> 13(1)-Hydroxy-magnesium-protoporphyrin IX 13-monomethyl ester + NADP+ + H2O (R06265, EC 1.14.13.81). Catalysed by magnesium-protoporphyrin IX monomethyl ester (oxidative) cyclase: acsF (BSY238_2458).
* 13(1)-Hydroxy-magnesium-protoporphyrin IX 13-monomethyl ester <=> 13(1)-Oxo-magnesium-protoporphyrin IX 13-monomethyl ester. 13(1)-Hydroxy-magnesium-protoporphyrin IX 13-monomethyl ester + NADPH + H+ + Oxygen <=> 13(1)-Oxo-magnesium-protoporphyrin IX 13-monomethyl ester + NADP+ + 2 H2O (R06266, EC 1.14.13.81). Catalysed by magnesium-protoporphyrin IX monomethyl ester (oxidative) cyclase: acsF.
* 13(1)-Oxo-magnesium-protoporphyrin IX 13-monomethyl ester <=> Divinylprotochlorophyllide. 13(1)-Oxo-magnesium-protoporphyrin IX 13-monomethyl ester + NADPH + H+ + Oxygen <=> Divinylprotochlorophyllide + NADP+ + 2 H2O (R06267, EC 1.14.13.81). Catalysed by magnesium-protoporphyrin IX monomethyl ester (oxidative) cyclase: acsF.
* 13(1)-Oxo-magnesium-protoporphyrin IX 13-monomethyl ester <=> Divinylprotochlorophyllide. 13(1)-Oxo-magnesium-protoporphyrin IX 13-monomethyl ester + S-Adenosyl-L-methionine <=> Divinylprotochlorophyllide + 5'-Deoxyadenosine + L-Methionine (R06270, EC 1.21.98.3). Catalysed by anaerobic magnesium-protoporphyrin IX monomethyl ester cyclase: bchE (BSY238_974).
* 13(1)-Hydroxy-magnesium-protoporphyrin IX 13-monomethyl ester <=> 13(1)-Oxo-magnesium-protoporphyrin IX 13-monomethyl ester. 13(1)-Hydroxy-magnesium-protoporphyrin IX 13-monomethyl ester + S-Adenosyl-L-methionine <=> 13(1)-Oxo-magnesium-protoporphyrin IX 13-monomethyl ester + 5'-Deoxyadenosine + L-Methionine (R06269, EC 1.21.98.3). Catalysed by anaerobic magnesium-protoporphyrin IX monomethyl ester cyclase: bchE.
* Magnesium protoporphyrin monomethyl ester <=> 13(1)-Hydroxy-magnesium-protoporphyrin IX 13-monomethyl ester. Magnesium protoporphyrin monomethyl ester + S-Adenosyl-L-methionine + H2O <=> 13(1)-Hydroxy-magnesium-protoporphyrin IX 13-monomethyl ester + 5'-Deoxyadenosine + L-Methionine (R06268, EC 1.21.98.3). Catalysed by anaerobic magnesium-protoporphyrin IX monomethyl ester cyclase: bchE.
* Heme <=> Heme O. Heme + H2O + trans,trans-Farnesyl diphosphate <=> Heme O + Diphosphate (R07411, EC 2.5.1.141). Catalysed by heme o synthase: cyoE (BSY238_2250).
* Heme O <=> Heme A. Heme O + H2O + 2 Acceptor <=> Heme A + 2 Reduced acceptor (R07412, EC 1.17.99.9). Catalysed by heme a synthase: BSY238_2249.
* Heme <=> Biliverdin. Heme + 6 Reduced ferredoxin + 3 Oxygen + 6 H+ <=> Biliverdin + Fe2+ + CO + 6 Oxidized ferredoxin + 3 H2O (R11579, EC 1.14.15.20). Catalysed by heme oxygenase (biliverdin-producing, ferredoxin): BSY238_2478.
* 3-Phospho-D-glycerate <=> 3-Phospho-D-glyceroyl phosphate. ATP + 3-Phospho-D-glycerate <=> ADP + 3-Phospho-D-glyceroyl phosphate (R01512, EC 2.7.2.3). Catalysed by phosphoglycerate kinase: BSY238_1263.
* L-Serine <=> Pyruvate. L-Serine <=> Pyruvate + Ammonia (R00220, EC 4.3.1.19). Catalysed by threonine dehydratase: ilvA (BSY238_1634).
* L-Serine <=> O-Phospho-L-serine. O-Phospho-L-serine + H2O <=> L-Serine + Orthophosphate (R00582, EC 3.1.3.3). Catalysed by phosphoserine phosphatase: BSY238_3310.
* O-Phospho-L-serine <=> 3-Phosphonooxypyruvate. O-Phospho-L-serine + 2-Oxoglutarate <=> 3-Phosphonooxypyruvate + L-Glutamate (R04173, EC 2.6.1.52). Catalysed by phosphoserine aminotransferase: serC (BSY238_3084), BSY238_3309.
* L-Cystathionine <=> L-Homocysteine. L-Cystathionine + H2O <=> L-Homocysteine + Ammonia + Pyruvate (R01286, EC 4.4.1.13). Catalysed by cysteine-S-conjugate beta-lyase: BSY238_3370.
* L-Homocysteine <=> L-Methionine. 5-Methyltetrahydrofolate + L-Homocysteine <=> Tetrahydrofolate + L-Methionine (R00946, EC 2.1.1.13). Catalysed by 5-methyltetrahydrofolate--homocysteine methyltransferase: metH (BSY238_2021).
* 2-(2'-Methylthio)ethylmalic acid <=> 3-(2'-Methylthio)ethylmalic acid (R08620, EC 4.2.1.170). Catalysed by 3-isopropylmalate/(R)-2-methylmalate dehydratase large subunit: leuC.
* 2-Oxo-5-methylthiopentanoic acid <=> Homomethionine. 2-Oxo-5-methylthiopentanoic acid + L-Amino acid <=> Homomethionine + 2-Oxo acid (R08622, EC 2.6.1.-). Catalysed by branched-chain amino acid aminotransferase: ilvE.
* D-Glycerate <=> 2-Phospho-D-glycerate. D-Glycerate + ATP <=> 2-Phospho-D-glycerate + ADP (R08572, EC 2.7.1.165). Catalysed by glycerate 2-kinase: BSY238_2867.
* 2-Phospho-D-glycerate <=> Phosphoenolpyruvate. 2-Phospho-D-glycerate <=> Phosphoenolpyruvate + H2O (R00658, EC 4.2.1.11). Catalysed by enolase 1/2/3: eno (BSY238_268).
* 2-Phospho-D-glycerate <=> 3-Phospho-D-glycerate (R01518, EC 5.4.2.11). Catalysed by 2,3-bisphosphoglycerate-dependent phosphoglycerate mutase: gpmA (BSY238_1481); 2,3-bisphosphoglycerate-dependent phosphoglycerate mutase: BSY238_2326.
* Ammonia <=> L-Glutamine. L-Glutamine + H2O <=> L-Glutamate + Ammonia (R00256, EC 3.5.1.2, 6.3.5.5). Catalysed by glutaminase: glsA (BSY238_2882); carbamoyl-phosphate synthase large subunit: carB; carbamoyl-phosphate synthase small subunit: carA.
* L-Proline <=> (S)-1-Pyrroline-5-carboxylate. L-Proline + NAD+ <=> (S)-1-Pyrroline-5-carboxylate + NADH + H+ (R01248, EC 1.5.1.2). Catalysed by pyrroline-5-carboxylate reductase: proC (BSY238_2213).
* L-Proline <=> (S)-1-Pyrroline-5-carboxylate. L-Proline + NADP+ <=> (S)-1-Pyrroline-5-carboxylate + NADPH + H+ (R01251, EC 1.5.1.2). Catalysed by pyrroline-5-carboxylate reductase: proC.
* ATP + Glycerol <=> ADP + sn-Glycerol 3-phosphate (R00847, EC 2.7.1.30). Catalysed by glycerol kinase: glpK (BSY238_3271).
* CDP-diacylglycerol <=> Phosphatidylserine. CDP-diacylglycerol + L-Serine <=> CMP + Phosphatidylserine (R01800, EC 2.7.8.8). Catalysed by CDP-diacylglycerol---serine O-phosphatidyltransferase: pssA (BSY238_2583).
